Membrane Lipid Metabolism in Clostridium termitidis CT1112
Subsystem of EMBL GEMs Clostridium termitidis CT1112, a genome-scale metabolic model of Clostridium termitidis CT1112. It holds 48 reactions and 16 genes.
The model file names no subsystems; reactions are grouped by the subsystem or pathway that their identifiers have in BiGG, VMH, KEGG or MetaCyc, so a group may be only a fragment of its pathway.

reaction | equation | compartment | EC | gene rule | PMID
ACOAD1f: Acyl-CoA dehydrogenase (butanoyl-CoA) | Butanoyl-CoA + Flavin adenine dinucleotide oxidized ⇌ Crotonoyl-CoA + Flavin adenine dinucleotide reduced | cytosol | 1.3.99.3 | WP_004624734.1 or WP_004630704.1 | -
ECOAH1: 3-hydroxyacyl-CoA dehydratase (3-hydroxybutanoyl-CoA) | (S)-3-Hydroxybutanoyl-CoA ⇌ Crotonoyl-CoA + H2O | cytosol | 4.2.1.55 | WP_004627894.1 | -
ACOAD2f: Acyl-CoA dehydrogenase (hexanoyl-CoA) | Flavin adenine dinucleotide oxidized + Hexanoyl-CoA (n-C6:0CoA) ⇌ Flavin adenine dinucleotide reduced + Trans-Hex-2-enoyl-CoA | cytosol | 1.3.99.3 | WP_004624734.1 or WP_004630704.1 | -
ECOAH2: 3-hydroxyacyl-CoA dehydratase (3-hydroxyhexanoyl-CoA) | (S)-3-Hydroxyhexanoyl-CoA ⇌ H2O + Trans-Hex-2-enoyl-CoA | cytosol | 4.2.1.74 | WP_004627894.1 | -
ACOAD3f: Acyl-CoA dehydrogenase (octanoyl-CoA) | Flavin adenine dinucleotide oxidized + Octanoyl-CoA (n-C8:0CoA) ⇌ Flavin adenine dinucleotide reduced + Trans-Oct-2-enoyl-CoA | cytosol | 1.3.99.3 | WP_004624734.1 or WP_004630704.1 | -
ECOAH3: 3-hydroxyacyl-CoA dehydratase (3-hydroxyoctanoyl-CoA) | (S)-3-Hydroxyoctanoyl-CoA ⇌ H2O + Trans-Oct-2-enoyl-CoA | cytosol | 4.2.1.74 | WP_004627894.1 | -
ACOAD4f: Acyl-CoA dehydrogenase (decanoyl-CoA) | Decanoyl-CoA (n-C10:0CoA) + Flavin adenine dinucleotide oxidized ⇌ Trans-Dec-2-enoyl-CoA + Flavin adenine dinucleotide reduced | cytosol | 1.3.99.3 | WP_004624734.1 or WP_004630704.1 | -
ECOAH4: 3-hydroxyacyl-CoA dehydratase (3-hydroxydecanoyl-CoA) | (S)-3-Hydroxydecanoyl-CoA ⇌ Trans-Dec-2-enoyl-CoA + H2O | cytosol | 4.2.1.74 | WP_004627894.1 | -
ACOAD5f: Acyl-CoA dehydrogenase (dodecanoyl-CoA) | Dodecanoyl-CoA (n-C12:0CoA) + Flavin adenine dinucleotide oxidized → Trans-Dodec-2-enoyl-CoA + Flavin adenine dinucleotide reduced | cytosol | 1.3.99.3 | WP_004624734.1 or WP_004630704.1 | -
ECOAH5: 3-hydroxyacyl-CoA dehydratase (3-hydroxydodecanoyl-CoA) | (S)-3-Hydroxydodecanoyl-CoA ⇌ Trans-Dodec-2-enoyl-CoA + H2O | cytosol | 4.2.1.74 | WP_004627894.1 | -
ACOAD6f: Acyl-CoA dehydrogenase (tetradecanoyl-CoA) | Flavin adenine dinucleotide oxidized + Tetradecanoyl-CoA (n-C14:0CoA) ⇌ Flavin adenine dinucleotide reduced + Trans-Tetradec-2-enoyl-CoA | cytosol | 1.3.99.3 | WP_004624734.1 or WP_004630704.1 | -
CTECOAI6: 3-cis-2-trans-enoyl-CoA isomerase | Tetradecenoyl-CoA (n-C14:1CoA) ⇌ Trans-Tetradec-2-enoyl-CoA | cytosol | 5.3.3.8 | WP_004627785.1 or WP_004627894.1 | -
ECOAH6: 3-hydroxyacyl-CoA dehydratase (3-hydroxytetradecanoyl-CoA) | (S)-3-Hydroxytetradecanoyl-CoA ⇌ H2O + Trans-Tetradec-2-enoyl-CoA | cytosol | 4.2.1.74 | WP_004627894.1 | -
ACOAD8f: Acyl-CoA dehydrogenase (octadecanoyl-CoA) | Flavin adenine dinucleotide oxidized + Stearoyl-CoA (n-C18:0CoA) ⇌ Flavin adenine dinucleotide reduced + Trans-Octadec-2-enoyl-CoA | cytosol | - | WP_004624734.1 or WP_004630704.1 | -
CTECOAI8: 3-cis-2-trans-enoyl-CoA isomerase | Octadecenoyl-CoA (n-C18:1CoA) ⇌ Trans-Octadec-2-enoyl-CoA | cytosol | 5.3.3.8 | WP_004627785.1 or WP_004627894.1 | -
ECOAH8: 3-hydroxyacyl-CoA dehydratase (3-hydroxyoctadecanoyl-CoA) | (S)-3-Hydroxyoctadecanoyl-CoA ⇌ H2O + Trans-Octadec-2-enoyl-CoA | cytosol | 4.2.1.134 | WP_004627894.1 | -
CTECOAI7: 3-cis-2-trans-enoyl-CoA isomerase | Hexadecenoyl-CoA (n-C16:1CoA) ⇌ Trans-Hexadec-2-enoyl-CoA | cytosol | 5.3.3.8 | WP_004627785.1 or WP_004627894.1 | -
ACOAD7f: Acyl-CoA dehydrogenase (hexadecanoyl-CoA) | Flavin adenine dinucleotide oxidized + Palmitoyl-CoA (n-C16:0CoA) ⇌ Flavin adenine dinucleotide reduced + Trans-Hexadec-2-enoyl-CoA | cytosol | 1.3.99.3 | WP_004624734.1 or WP_004630704.1 | -
ECOAH7: 3-hydroxyacyl-CoA dehydratase (3-hydroxyhexadecanoyl-CoA) | (S)-3-Hydroxyhexadecanoyl-CoA ⇌ H2O + Trans-Hexadec-2-enoyl-CoA | cytosol | 4.2.1.74 | WP_004627894.1 | -
ACACT3r: Acetyl-CoA C-acyltransferase (hexanoyl-CoA) (r) | Acetyl-CoA + Hexanoyl-CoA (n-C6:0CoA) ⇌ 3-Oxooctanoyl-CoA + Coenzyme A | cytosol | 2.3.1.9 | - | -
HACD3: 3-hydroxyacyl-CoA dehydrogenase (3-oxooctanoyl-CoA) | 3-Oxooctanoyl-CoA + H+ + Nicotinamide adenine dinucleotide - reduced ⇌ (S)-3-Hydroxyoctanoyl-CoA + Nicotinamide adenine dinucleotide | cytosol | 1.1.1.35 | WP_004624957.1 | -
HACD3i: 3-hydroxyacyl-CoA dehydrogenase (3-oxooctanoyl-CoA) | (S)-3-Hydroxyoctanoyl-CoA + Nicotinamide adenine dinucleotide → 3-Oxooctanoyl-CoA + H+ + Nicotinamide adenine dinucleotide - reduced | cytosol | 1.1.1.35 | WP_004627785.1 | -
ACACT4r: Acetyl-CoA C-acyltransferase (octanoyl-CoA) (r) | Acetyl-CoA + Octanoyl-CoA (n-C8:0CoA) ⇌ 3-Oxodecanoyl-CoA + Coenzyme A | cytosol | 2.3.1.9 | - | -
HACD4: 3-hydroxyacyl-CoA dehydrogenase (3-oxodecanoyl-CoA) | 3-Oxodecanoyl-CoA + H+ + Nicotinamide adenine dinucleotide - reduced ⇌ (S)-3-Hydroxydecanoyl-CoA + Nicotinamide adenine dinucleotide | cytosol | 1.1.1.35 | WP_004624957.1 | -
HACD4i: 3-hydroxyacyl-CoA dehydrogenase (3-oxodecanoyl-CoA) | (S)-3-Hydroxydecanoyl-CoA + Nicotinamide adenine dinucleotide → 3-Oxodecanoyl-CoA + H+ + Nicotinamide adenine dinucleotide - reduced | cytosol | 1.1.1.35 | WP_004627785.1 | -
ACACT7r: Acetyl-CoA C-acyltransferase (tetradecanoyl-CoA) (r) | Acetyl-CoA + Tetradecanoyl-CoA (n-C14:0CoA) ⇌ 3-Oxohexadecanoyl-CoA + Coenzyme A | cytosol | 2.3.1.9 | - | -
HACD7: 3-hydroxyacyl-CoA dehydrogenase (3-oxohexadecanoyl-CoA) | 3-Oxohexadecanoyl-CoA + H+ + Nicotinamide adenine dinucleotide - reduced ⇌ (S)-3-Hydroxyhexadecanoyl-CoA + Nicotinamide adenine dinucleotide | cytosol | 1.1.1.35 | WP_004624957.1 | -
HACD7i: 3-hydroxyacyl-CoA dehydrogenase (3-oxohexadecanoyl-CoA) | (S)-3-Hydroxyhexadecanoyl-CoA + Nicotinamide adenine dinucleotide → 3-Oxohexadecanoyl-CoA + H+ + Nicotinamide adenine dinucleotide - reduced | cytosol | 1.1.1.35 | WP_004627785.1 | -
ACACT8r: Acetyl-CoA acyltransferase (hexadecanoyl-CoA), (r) | 3-Oxooctadecanoyl-CoA + Coenzyme A ⇌ Acetyl-CoA + Palmitoyl-CoA (n-C16:0CoA) | cytosol | - | - | -
ACCOAC: Acetyl-CoA carboxylase | Acetyl-CoA + ATP + Bicarbonate → ADP + H+ + Malonyl-CoA + Phosphate | cytosol | 6.4.1.2 | - | -
MCOATA: Malonyl-CoA-ACP transacylase | Acyl carrier protein + Malonyl-CoA ⇌ Coenzyme A + Malonyl-[acyl-carrier protein] | cytosol | 2.3.1.86 | WP_004623652.1 or WP_004625006.1 or WP_004625064.1 or (WP_004625721.1 and WP_004625729.1) | -
C120SN: Fatty acid biosynthesis (n-C12:0) | Acetoacetyl-ACP + 14 H+ + 4 Malonyl-[acyl-carrier protein] + 10 Nicotinamide adenine dinucleotide phosphate - reduced → 4 Acyl carrier protein + 4 CO2 + Dodecanoyl-ACP (n-C12:0ACP) + 5 H2O + 10 Nicotinamide adenine dinucleotide phosphate | cytosol | - | - | -
ACOATA: Acetyl-CoA ACP transacylase | Acyl carrier protein + Acetyl-CoA ⇌ Acetyl-ACP + Coenzyme A | cytosol | 2.3.1.86 | WP_004623222.1 or WP_004625770.1 or WP_004627058.1 | -
KAS14: Beta-ketoacyl-ACP synthase | Acetyl-ACP + H+ + Malonyl-[acyl-carrier protein] → Acyl carrier protein + Acetoacetyl-ACP + CO2 | cytosol | 2.3.1.86 | WP_004625770.1 or WP_004627058.1 or (WP_004623222.1 and WP_004625790.1) | -
C141SN: Fatty acid biosynthesis (n-C14:1) | Acetoacetyl-ACP + 16 H+ + 5 Malonyl-[acyl-carrier protein] + 11 Nicotinamide adenine dinucleotide phosphate - reduced → 5 Acyl carrier protein + 5 CO2 + 6 H2O + 11 Nicotinamide adenine dinucleotide phosphate + Cis-tetradec-7-enoyl-[acyl-carrier protein] (n-C14:1) | cytosol | - | - | -
KAS16: 3-hydroxy-myristoyl-ACP synthesis | Dodecanoyl-ACP (n-C12:0ACP) + 2 H+ + Malonyl-[acyl-carrier protein] + Nicotinamide adenine dinucleotide phosphate - reduced → (R)-3-Hydroxytetradecanoyl-[acyl-carrier protein] + Acyl carrier protein + CO2 + Nicotinamide adenine dinucleotide phosphate | cytosol | - | (WP_004623222.1 and WP_004623927.1 and WP_004625790.1) or (WP_004623222.1 and WP_004625790.1 and WP_004625893.1) | -
KAS15: Beta-ketoacyl-ACP synthase (2) | Acetyl-CoA + H+ + Malonyl-[acyl-carrier protein] → Acetoacetyl-ACP + CO2 + Coenzyme A | cytosol | 2.3.1.180 | WP_004625770.1 or WP_004627058.1 or (WP_004623222.1 and WP_004625790.1) | -
MACPD: Malonyl-ACP decarboxylase | H+ + Malonyl-[acyl-carrier protein] → Acetyl-ACP + CO2 | cytosol | 4.1.1.87 | WP_004625770.1 or WP_004625790.1 or WP_004627058.1 | -
HACD1: 3-hydroxyacyl-CoA dehydrogenase (acetoacetyl-CoA) | Acetoacetyl-CoA + H+ + Nicotinamide adenine dinucleotide - reduced ⇌ (S)-3-Hydroxybutanoyl-CoA + Nicotinamide adenine dinucleotide | cytosol | 1.1.1.35 | WP_004624957.1 | -
HACD1i: 3-hydroxyacyl-CoA dehydrogenase (acetoacetyl-CoA) | (S)-3-Hydroxybutanoyl-CoA + Nicotinamide adenine dinucleotide → Acetoacetyl-CoA + H+ + Nicotinamide adenine dinucleotide - reduced | cytosol | 1.1.1.35 | WP_004627785.1 | -
HACD2: 3-hydroxyacyl-CoA dehydrogenase (3-oxohexanoyl-CoA) | 3-Oxohexanoyl-CoA + H+ + Nicotinamide adenine dinucleotide - reduced ⇌ (S)-3-Hydroxyhexanoyl-CoA + Nicotinamide adenine dinucleotide | cytosol | 1.1.1.35 | WP_004624957.1 | -
HACD2i: 3-hydroxyacyl-CoA dehydrogenase (3-oxohexanoyl-CoA) | (S)-3-Hydroxyhexanoyl-CoA + Nicotinamide adenine dinucleotide → 3-Oxohexanoyl-CoA + H+ + Nicotinamide adenine dinucleotide - reduced | cytosol | 1.1.1.35 | WP_004627785.1 | -
HACD5: 3-hydroxyacyl-CoA dehydrogenase (3-oxododecanoyl-CoA) | 3-Oxododecanoyl-CoA + H+ + Nicotinamide adenine dinucleotide - reduced ⇌ (S)-3-Hydroxydodecanoyl-CoA + Nicotinamide adenine dinucleotide | cytosol | 1.1.1.35 | WP_004624957.1 | -
HACD5i: 3-hydroxyacyl-CoA dehydrogenase (3-oxododecanoyl-CoA) | (S)-3-Hydroxydodecanoyl-CoA + Nicotinamide adenine dinucleotide → 3-Oxododecanoyl-CoA + H+ + Nicotinamide adenine dinucleotide - reduced | cytosol | 1.1.1.35 | WP_004627785.1 | -
HACD6: 3-hydroxyacyl-CoA dehydrogenase (3-oxotetradecanoyl-CoA) | 3-Oxotetradecanoyl-CoA + H+ + Nicotinamide adenine dinucleotide - reduced ⇌ (S)-3-Hydroxytetradecanoyl-CoA + Nicotinamide adenine dinucleotide | cytosol | 1.1.1.35 | WP_004624957.1 | -
HACD6i: 3-hydroxyacyl-CoA dehydrogenase (3-oxotetradecanoyl-CoA) | (S)-3-Hydroxytetradecanoyl-CoA + Nicotinamide adenine dinucleotide → 3-Oxotetradecanoyl-CoA + H+ + Nicotinamide adenine dinucleotide - reduced | cytosol | 1.1.1.35 | WP_004627785.1 | -
HACD8: 3-hydroxyacyl-CoA dehydrogenase (3-oxooctadecanoyl-CoA), peroxisomal | 3-Oxooctadecanoyl-CoA + H+ + Nicotinamide adenine dinucleotide - reduced ⇌ (S)-3-Hydroxyoctadecanoyl-CoA + Nicotinamide adenine dinucleotide | cytosol | 1.1.1.35 | WP_004624957.1 | -
HACD8i: 3-hydroxyacyl-CoA dehydrogenase (3-oxooctadecanoyl-CoA) | (S)-3-Hydroxyoctadecanoyl-CoA + Nicotinamide adenine dinucleotide → 3-Oxooctadecanoyl-CoA + H+ + Nicotinamide adenine dinucleotide - reduced | cytosol | 1.1.1.35 | WP_004627785.1 | -

Genes: WP_004624734.1, WP_004630704.1, WP_004623222.1, WP_004625770.1, WP_004627058.1, WP_004627785.1, WP_004627894.1, WP_004624957.1, WP_004625790.1, WP_004623927.1, WP_004625893.1, WP_004623652.1, WP_004625006.1, WP_004625064.1, WP_004625721.1, WP_004625729.1